One subsystem of 1170318.3 (emmamglass/ProbioticsAndWomensHealth), a genome-scale metabolic model of Cutibacterium avidum 44067: 12 reactions and 17 genes.
The model file names no subsystems; reactions are grouped by the subsystem or pathway that their identifiers have in BiGG, VMH, KEGG or MetaCyc, so a group may be only a fragment of its pathway.
The model names genes by KEGG entries, such as pra:PALO_06320. These are probably homologs, not this organism's own genes.

1. Complex_II, EC 1.3.5.1
   Q + Succinate <-> Fumarate + QH2  (cytosol)
   Genes: pra:PALO_06320 or pra:PALO_06310 or caba:SBC2_75270 or pra:PALO_03910 or pra:PALO_06315 or pra:PALO_03920 or pra:PALO_03915

2. Fumarate Hydratase, EC 4.2.1.2
   L-Malate <-> H2O + Fumarate  (cytosol)
   Genes: pra:PALO_10845

3. Malate Dehydrogenase (Nad), EC 1.1.1.299, 1.1.1.37
   NAD + L-Malate <-> NADH + Oxaloacetate + H+  (cytosol)
   Genes: pra:PALO_02260

4. Citrate Synthase, EC 2.3.3.1, 2.3.3.16, 2.3.3.3
   H2O + Acetyl-CoA + Oxaloacetate -> CoA + H+ + Citrate  (cytosol)
   Genes: pra:PALO_03980 or pra:PALO_10935

5. Aconitate Hydratase, EC 4.2.1.3, 4.2.1.4
   Citrate <-> H2O + cis-Aconitate  (cytosol)
   Genes: pra:PALO_05685

6. Aconitate Hydratase, Cytoplasmic, Putative / Citrate Hydro-Lyase/Aconitase, Putative, EC 4.2.1.3
   cis-Aconitate + H2O <-> Isocitrate  (cytosol)
   Genes: pra:PALO_05685

7. Isocitrate:Nadp+ Oxidoreductase, EC 1.1.1.42
   NADP + Isocitrate <-> NADPH + H+ + Oxalosuccinate  (cytosol)
   Genes: pra:PALO_02270

8. IDH (ambiguous), EC 1.1.1.42, 4.1.1.-
   Oxalosuccinate + H+ -> CO2 + 2-Oxoglutarate  (cytosol)
   Genes: pra:PALO_02270

9. 2-Oxoglutarate Dehydrogenase E1 Component, Putative / Oxoglutarate Decarboxylase, Putative / Alpha-Ketoglutaric Dehydrogenase, Putative, EC 1.2.4.2
   2-Oxoglutarate + TPP + H+ -> CO2 + 3-Carboxy-1-hydroxypropyl-ThPP  (cytosol)
   Genes: pac:PPA1261

10. 2-oxoglutarate dehydrogenase E1 component, putative / oxoglutarate decarboxylase, putative / alpha-ketoglutaric dehydrogenase, putative, EC 1.2.4.2
   Enzyme N6-(lipoyl)lysine + 3-Carboxy-1-hydroxypropyl-ThPP <-> S-Succinyldihydrolipoamide-E + TPP  (cytosol)
   Genes: pac:PPA1261

11. 2-oxoacid dehydrogenase family protein, EC 2.3.1.61
   Succinyl-CoA + Dihydrolipoamide-E <-> S-Succinyldihydrolipoamide-E + CoA  (cytosol)
   Genes: pra:PALO_07345

12. Succinate Thiokinase, EC 6.2.1.5
   ATP + CoA + Succinate <-> ADP + Phosphate + Succinyl-CoA  (cytosol)
   Genes: pra:PALO_02190 or pra:PALO_02185

Genes: pac:PPA1261, pra:PALO_06320, pra:PALO_06310, caba:SBC2_75270, pra:PALO_03910, pra:PALO_06315, pra:PALO_03920, pra:PALO_03915, pra:PALO_03980, pra:PALO_10935, pra:PALO_05685, pra:PALO_02270, pra:PALO_07345, pra:PALO_10845, pra:PALO_02260, pra:PALO_02190, pra:PALO_02185

Subsystem: Citrate cycle (TCA cycle)